Pathway: DNA replication - Bacillus thuringiensis YBT-1518
KEGG pathway bthu03030
Organism: Bacillus thuringiensis YBT-1518 (Prokaryotes > Bacteria > Bacilli > Bacillus)
The steps and any description are KEGG's general ones. This genome's genes are matched to them by orthology.
Class: Genetic Information Processing > Replication and repair

## Genes
  YBT1518_19820: DNA polymerase III subunit epsilon [K02342; EC 2.7.7.7]
  dnaE (YBT1518_25445): DNA polymerase III DnaE [K02337; EC 2.7.7.7]
  polC (YBT1518_20940): DNA polymerase III PolC [K03763; EC 2.7.7.7]
  YBT1518_00090: DNA polymerase III subunits gamma and tau [K02343; EC 2.7.7.7]
  YBT1518_00130: DNA polymerase III subunit delta' [K02341; EC 2.7.7.7]
  holA (YBT1518_24060): DNA polymerase III subunit delta [K02340; EC 2.7.7.7]
  YBT1518_00010: DNA polymerase III subunit beta [K02338; EC 2.7.7.7]
  YBT1518_14850: DNA polymerase III subunit beta [K02338; EC 2.7.7.7]
  YBT1518_05710: replicative DNA helicase [K02314; EC 5.6.2.3]
  YBT1518_27375: replicative DNA helicase [K02314; EC 5.6.2.3]
  YBT1518_28495: replicative DNA helicase [K02314; EC 5.6.2.3]
  YBT1518_30700: replicative DNA helicase [K02314; EC 5.6.2.3]
  dnaG (YBT1518_23905): DNA primase [K02316; EC 2.7.7.101]
  YBT1518_11900: single-stranded DNA-binding protein [K03111]
  YBT1518_30725: single-stranded DNA-binding protein [K03111]
  rnhA (YBT1518_09285): ribonuclease H [K03469; EC 3.1.26.4]
  YBT1518_09300: hypothetical protein [K03469; EC 3.1.26.4]
  rnhB (YBT1518_21035): ribonuclease HII [K03470; EC 3.1.26.4]
  YBT1518_25200: ribonuclease HIII [K03471; EC 3.1.26.4]
  YBT1518_25355: DNA polymerase I [K02335; EC 2.7.7.7]
  ligA (YBT1518_01695): NAD-dependent DNA ligase LigA [K01972; EC 6.5.1.2]
